Cardiolipin Biosynthesis CL(20:2(11Z,14Z)/18:1(9Z)/20:2(11Z,14Z)/22:6(4Z,7Z,10Z,13Z,16Z,19Z)) (SMP0240606)

Organism: Homo sapiens
Category: Metabolite Pathway / Metabolic

Summary:
Cardiolipin (CL) is an important component of the inner mitochondrial membrane where it constitutes about 20% of the total lipid composition. It is essential for the optimal function of numerous enzymes that are involved in mitochondrial energy metabolism (Wikipedia). Cardiolipin biosynthesis occurs mainly in the mitochondria, but there also exists an alternative synthesis route for CDP-diacylglycerol that takes place in the endoplasmic reticulum. This second route may supplement this pathway. All membrane-localized enzymes are coloured dark green in the image. First, dihydroxyacetone phosphate (or glycerone phosphate) from glycolysis is used by the cytosolic enzyme glycerol-3-phosphate dehydrogenase [NAD(+)] to synthesize sn-glycerol 3-phosphate. Second, the mitochondrial outer membrane enzyme glycerol-3-phosphate acyltransferase esterifies an acyl-group to the sn-1 position of sn-glycerol 3-phosphate to form 1-acyl-sn-glycerol 3-phosphate (lysophosphatidic acid or LPA). Third, the enzyme 1-acyl-sn-glycerol-3-phosphate acyltransferase converts LPA into phosphatidic acid (PA or 1,2-diacyl-sn-glycerol 3-phosphate) by esterifying an acyl-group to the sn-2 position of the glycerol backbone. PA is then transferred to the inner mitochondrial membrane to continue cardiolipin synthesis. Fourth, magnesium-dependent phosphatidate cytidylyltransferase catalyzes the conversion of PA into CDP-diacylglycerol. Fifth, CDP-diacylglycerol--glycerol-3-phosphate 3-phosphatidyltransferase synthesizes phosphatidylglycerophosphate (PGP). Sixth, phosphatidylglycerophosphatase and protein-tyrosine phosphatase dephosphorylates PGP to form phosphatidylglycerol (PG). Last, cardiolipin synthase catalyzes the synthesis of cardiolipin by transferring a phosphatidyl group from a second CDP-diacylglycerol to PG. It requires a divalent metal cation cofactor.

Reactions among these elements:
1. Dihydroxyacetone phosphate + NADH => Glycerol 3-phosphate + NAD; enzyme: Glycerol-3-phosphate dehydrogenase [NAD(+)], cytoplasmic (GPD1)
2. Eicosadienoyl-CoA + Glycerol 3-phosphate => Coenzyme A + LysoPA(20:2(11Z,14Z)/0:0); enzyme: Glycerol-3-phosphate acyltransferase (GPAM)

Proteins:
Glycerol-3-phosphate dehydrogenase [NAD(+)], cytoplasmic (GPD1, P21695); 1-Acyl-sn-glycerol-3-phosphate acyltransferase epsilon (AGPAT5, Q9NUQ2); Phosphatidate cytidylyltransferase 2 (CDS2, O95674); CDP-diacylglycerol--glycerol-3-phosphate 3-phosphatidyltransferase, mitochondrial (PGS1, Q32NB8); Phosphatidylglycerophosphatase and protein-tyrosine phosphatase 1 (PTPMT1, Q8WUK0); Cardiolipin synthase (CRLS1, Q9UJA2); Glycerol-3-phosphate acyltransferase

Genes in the diagram:
GPAM

Metabolites:
Coenzyme A; Cytidine monophosphate; Cytidine triphosphate; Dihydroxyacetone phosphate; Eicosadienoyl-CoA; Glycerol 3-phosphate; Hydrogen Ion; LysoPA(20:2(11Z,14Z)/0:0); NAD; NADH; Oleoyl-CoA; PA(20:2(11Z,14Z)/18:1(9Z)); PG(16:0/16:0); Phosphate; Pyrophosphate; Water

References:
PMID 16678169, PMID 21173190, PMID 22409430, PMID 16460752, PMID 24549054, PMID 7772607, PMID 14702039, PMID 17974005